1034346.9 (emmamglass/ProbioticsAndWomensHealth): Transport
Organism: Dielma fastidiosa
44 reactions.
The model file names no subsystems; reactions are grouped by the subsystem or pathway that their identifiers have in BiGG, VMH, KEGG or MetaCyc, so a group may be only a fragment of its pathway.

1. deoxycytidine transport via diffusion (extracellular to periplasm)
   Deoxycytidine [extracellular] <=> Deoxycytidine [cytosol]

2. Tetrathionate Reductase
   Tetrathionate [extracellular] + methymenaquinol 7 [extracellular] <=> methylmenaquinone 7 [cytosol] + 2 H2S2O3 [cytosol]

3. Sulfite Reductase (methylmenaquinone)
   Sulfite [extracellular] + 3 methymenaquinol 7 [extracellular] <=> 3 H2O [cytosol] + H2S [cytosol] + 3 methylmenaquinone 7 [cytosol]

4. Vitamin B6 Transport (Plasma Membrane)
   Pyridoxol [extracellular] <=> Pyridoxol [cytosol]

5. tryptophan uptake
   L-Tryptophan [extracellular] <=> L-Tryptophan [cytosol]

6. Nicotinamide Transport
   Nicotinamide [extracellular] <=> Nicotinamide [cytosol]

7. Folate Transport (Plasma Membrane)
   Folate [extracellular] <=> Folate [cytosol]

8. TRANS-RXN0-240.cp
   BIOT [extracellular] <=> BIOT [cytosol]

9. Rxnbwi-115367.Ce
   Co2+ [extracellular] + H2O [extracellular] + ATP [cytosol] <=> ADP [cytosol] + Phosphate [cytosol] + H+ [cytosol] + Co2+ [cytosol]

10. sulfate transport exchange via proton symport
   H+ [extracellular] + Sulfite [extracellular] <=> H+ [cytosol] + Sulfite [cytosol]

11. Atp Phosphohydrolase (Polar-Amino-Acid-Importing), EC 3.6.3.21
   L-Threonine [extracellular] + H2O [extracellular] + ATP [cytosol] => ADP [cytosol] + Phosphate [cytosol] + H+ [cytosol] + L-Threonine [cytosol]

12. Cotransport of L-leucine and H+
   2 H+ [extracellular] + 2 L-Leucine [extracellular] <=> 2 H+ [cytosol] + 2 L-Leucine [cytosol]

13. Pantothenate transport via diffusion (extracellular to periplasm)
   PAN [extracellular] <=> PAN [cytosol]

14. Oxaloacetate Decarboxylase (na pump)
   Oxaloacetate [extracellular] + H+ [extracellular] + 2 Na+ [extracellular] <=> CO2 [cytosol] + Pyruvate [cytosol] + 2 Na+ [cytosol]

15. Mg2+-Importing Atpase, EC 3.6.3.2, 7.2.2.m
   H2O [extracellular] + ATP [cytosol] + Mg [extracellular] => Mg [cytosol] + ADP [cytosol] + Phosphate [cytosol] + H+ [cytosol]

16. -
   L-Glutamate [extracellular] + L-Proline [extracellular] <=> L-Glutamate [cytosol] + L-Proline [cytosol]

17. aspartate-glutamate peroxisomal shuttle
   L-Glutamate [extracellular] + L-Aspartate [extracellular] <=> L-Glutamate [cytosol] + L-Aspartate [cytosol]

18. Light_rxn_2
   3 ADP [cytosol] + 3 Phosphate [extracellular] + 14 H+ [extracellular] <=> 3 H2O [cytosol] + 3 ATP [cytosol] + 11 H+ [cytosol]

19. D-Glucose 6-phosphate transport via proton symport
   D-glucose-6-phosphate [extracellular] + H+ [extracellular] <=> H+ [cytosol] + D-glucose-6-phosphate [cytosol]

20. Glucose-6-phosphate transport via phosphate antiport
   D-glucose-6-phosphate [extracellular] + 2 Phosphate [extracellular] <=> 2 Phosphate [cytosol] + D-glucose-6-phosphate [cytosol]

21. TRANS-RXN-227.cm
   Citrulline [extracellular] <=> Citrulline [cytosol]

22. Nonpolar-Amino-Acid-Transporting Atpase, EC 3.6.3.22
   L-Valine [extracellular] + H2O [extracellular] + ATP [cytosol] => ADP [cytosol] + Phosphate [cytosol] + H+ [cytosol] + L-Valine [cytosol]

23. Chloride/Proton Antiport
   2 Cl- [extracellular] + H+ [extracellular] <=> H+ [cytosol] + 2 Cl- [cytosol]

24. Thiamine transport via diffusion (extracellular to periplasm)
   Thiamin [extracellular] <=> Thiamin [cytosol]

25. JM_Cre_733
   Oxaloacetate [extracellular] + H+ [extracellular] + Citrate [extracellular] <=> Oxaloacetate [cytosol] + H+ [cytosol] + Citrate [cytosol]

26. Cotransport of L-methionine and H+
   2 L-Methionine [extracellular] + 2 H+ [extracellular] <=> 2 L-Methionine [cytosol] + 2 H+ [cytosol]

27. calcium efflux  via ABC system, EC 3.6.3.-, 3.6.3.8, 7.2.2.h
   H2O [extracellular] + ATP [cytosol] + Ca2+ [extracellular] <=> ADP [cytosol] + Phosphate [cytosol] + Ca2+ [cytosol] + H+ [cytosol]

28. Riboflavin permease
   Riboflavin [extracellular] <=> Riboflavin [cytosol]

29. Cotransport of L-phenylalanine and H+
   2 L-Phenylalanine [extracellular] + 2 H+ [extracellular] <=> 2 L-Phenylalanine [cytosol] + 2 H+ [cytosol]

30. Fructose transport via PEP:Pyr PTS (f6p generating) (periplasm)
   Phosphoenolpyruvate [cytosol] + D-Fructose [extracellular] => Pyruvate [cytosol] + D-fructose-6-phosphate [cytosol]

31. Abc-Type Manganese Permease Complex, EC 3.6.3.35, 3.A.1.15.-, 7.2.2.c
   Mn2+ [extracellular] + H2O [extracellular] + ATP [cytosol] <=> Mn2+ [cytosol] + ADP [cytosol] + Phosphate [cytosol] + H+ [cytosol]

32. adenosine transport via diffusion (extracellular to periplasm)
   Adenosine [extracellular] <=> Adenosine [cytosol]

33. Light_rxn_1
   2 NADPH [cytosol] + O2 [cytosol] + 14 H+ [cytosol] => 2 H2O [extracellular] + 2 NADP [cytosol] + 12 H+ [extracellular]

34. Cotransport of L-alanine and H+
   2 L-Alanine [extracellular] + 2 H+ [extracellular] <=> 2 L-Alanine [cytosol] + 2 H+ [cytosol]

35. D-Glucose Transport Via Pep:Pyr Pts
   D-Glucose [extracellular] + Phosphoenolpyruvate [cytosol] => Pyruvate [cytosol] + D-glucose-6-phosphate [cytosol]

36. Trans-Rxnbwi-115637.Ce.Maizeexp.Asn_Asn
   H+ [extracellular] + L-Asparagine [extracellular] <=> H+ [cytosol] + L-Asparagine [cytosol]

37. Trans-Rxnbwi-115637.Ce.Maizeexp.Tyr_Tyr, EC 2.A.3.1.-
   L-Tyrosine [extracellular] + H+ [extracellular] <=> H+ [cytosol] + L-Tyrosine [cytosol]

38. Cotransport of L-cysteine and H+
   2 H+ [extracellular] + 2 L-Cysteine [extracellular] <=> 2 H+ [cytosol] + 2 L-Cysteine [cytosol]

39. Trans-Rxnbwi-115637.Ce.Maizeexp.Ile_Ile
   H+ [extracellular] + L-Isoleucine [extracellular] <=> H+ [cytosol] + L-Isoleucine [cytosol]

40. L-Lysine Transport Out Via Proton Antiport Reversible
   L-Lysine [extracellular] + H+ [extracellular] <=> L-Lysine [cytosol] + H+ [cytosol]

41. Cotransport of L-serine and H+
   2 L-Serine [extracellular] + 2 H+ [extracellular] <=> 2 L-Serine [cytosol] + 2 H+ [cytosol]

42. Cotransport of L-histidine and H+
   2 H+ [extracellular] + 2 L-Histidine [extracellular] <=> 2 H+ [cytosol] + 2 L-Histidine [cytosol]

43. sodium independent glutamine/arginine exchange
   L-Arginine [extracellular] + L-Glutamine [extracellular] <=> L-Arginine [cytosol] + L-Glutamine [cytosol]

44. Cotransport of L-glycine and H+
   2 Glycine [extracellular] + 2 H+ [extracellular] <=> 2 Glycine [cytosol] + 2 H+ [cytosol]